Nitrogen cycle - Shigella sp. PAMC 28760
KEGG pathway shq01310
Organism: Shigella sp. PAMC 28760 (Prokaryotes > Bacteria > Enterobacteria > Shigella)
Derived from the reference map by orthology, which does not show that the pathway is active here.
Class: Pathway map

This map is essentially the same as map00910 Nitrogen metabolism, but an emphasis here is how chemical compounds are transformed as a biogeochemical cycle and how different microorganisms are involved in specific transformation processes represented by KEGG module M numbers. They include: nitrogen fixation of converting atmospheric nitrogen to ammonia by diazotrophs, such as Rhizobium and Klebsiella, nitrification or oxidation of ammonia to nitrite and nitrate by denitrifying bacteria, such as Nitrosospira, denitrification or reduction of nitrate ultimately to molecular nitrogen by denitrifying bacteria, such as Pseudomonas, dissimilatory nitrate reduction from nitrate to ammonia by many bacteria including Enterobacteria, and annamox or anaerobic ammonium oxidation for conversion of nitrite and ammonium ion directly to molecular nitrogen by certain Planctomycetota. In the nitrogen cycle, eukaryotes are involved only in the energy-consuming assimilatory nitrate reduction. More details of organism groups responsible for each transformation step can be viewed from Taxonomy mapping.

Dissimilatory nitrate reduction, nitrate => ammonia (module M00530, complete in this genome)
Step 1: Nitrate => Nitrite. Nitrite + Acceptor + H2O <=> Nitrate + Reduced acceptor (R00798, EC 1.7.99.-). Catalysed by nitrate reductase / nitrite oxidoreductase, alpha subunit: narZ (A0259_10205), narZ (A0259_11390); nitrate reductase / nitrite oxidoreductase, beta subunit: narH (A0259_10210), narH (A0259_11385); nitrate reductase gamma subunit: narI (A0259_10220), narI (A0259_11375); nitrate reductase (cytochrome): A0259_14850; nitrate reductase (cytochrome), electron transfer subunit: napB (A0259_14835). Alternatively: Nitrate + Hydroquinone <=> Nitrite + Quinone + H2O (R09497, EC 1.7.5.1). Catalysed by nitrate reductase / nitrite oxidoreductase, alpha subunit: narZ; nitrate reductase / nitrite oxidoreductase, beta subunit: narH; nitrate reductase gamma subunit: narI. Alternatively: 2 Ferrocytochrome + Nitrate <=> 2 Ferricytochrome + Nitrite + H2O (R03071, EC 1.9.6.1). Catalysed by nitrate reductase (cytochrome): A0259_14850.
Step 2: Nitrite => Ammonia. Ammonia + 3 NAD+ + 2 H2O <=> Nitrite + 3 NADH + 3 H+ (R00787, EC 1.7.1.15). Catalysed by nitrite reductase (NADH) large subunit: A0259_20575; nitrite reductase (NADH) small subunit: nirD (A0259_20580). Alternatively: Ammonia + 2 H2O + 6 Ferricytochrome c <=> Nitrite + 6 Ferrocytochrome c + 6 H+ (R05712, EC 1.7.2.2). Catalysed by nitrite reductase (cytochrome c-552): nrfA (A0259_01965).

Modules complete in this genome
- Dissimilatory nitrate reduction, nitrate => ammonia (M00530)
